Cardiolipin Biosynthesis CL(20:4(5Z,8Z,11Z,14Z)/14:0/20:2(11Z,14Z)/20:5(5Z,8Z,11Z,14Z,17Z)) (SMP0229267)

Organism: Homo sapiens
Category: Metabolite Pathway / Metabolic

Description
Cardiolipin (CL) is an important component of the inner mitochondrial membrane where it constitutes about 20% of the total lipid composition. It is essential for the optimal function of numerous enzymes that are involved in mitochondrial energy metabolism (Wikipedia). Cardiolipin biosynthesis occurs mainly in the mitochondria, but there also exists an alternative synthesis route for CDP-diacylglycerol that takes place in the endoplasmic reticulum. This second route may supplement this pathway. All membrane-localized enzymes are coloured dark green in the image. First, dihydroxyacetone phosphate (or glycerone phosphate) from glycolysis is used by the cytosolic enzyme glycerol-3-phosphate dehydrogenase [NAD(+)] to synthesize sn-glycerol 3-phosphate. Second, the mitochondrial outer membrane enzyme glycerol-3-phosphate acyltransferase esterifies an acyl-group to the sn-1 position of sn-glycerol 3-phosphate to form 1-acyl-sn-glycerol 3-phosphate (lysophosphatidic acid or LPA). Third, the enzyme 1-acyl-sn-glycerol-3-phosphate acyltransferase converts LPA into phosphatidic acid (PA or 1,2-diacyl-sn-glycerol 3-phosphate) by esterifying an acyl-group to the sn-2 position of the glycerol backbone. PA is then transferred to the inner mitochondrial membrane to continue cardiolipin synthesis. Fourth, magnesium-dependent phosphatidate cytidylyltransferase catalyzes the conversion of PA into CDP-diacylglycerol. Fifth, CDP-diacylglycerol--glycerol-3-phosphate 3-phosphatidyltransferase synthesizes phosphatidylglycerophosphate (PGP). Sixth, phosphatidylglycerophosphatase and protein-tyrosine phosphatase dephosphorylates PGP to form phosphatidylglycerol (PG). Last, cardiolipin synthase catalyzes the synthesis of cardiolipin by transferring a phosphatidyl group from a second CDP-diacylglycerol to PG. It requires a divalent metal cation cofactor.

Proteins
Glycerol-3-phosphate dehydrogenase [NAD(+)], cytoplasmic (GPD1, P21695); 1-Acyl-sn-glycerol-3-phosphate acyltransferase epsilon (AGPAT5, Q9NUQ2); Phosphatidate cytidylyltransferase 2 (CDS2, O95674); CDP-diacylglycerol--glycerol-3-phosphate 3-phosphatidyltransferase, mitochondrial (PGS1, Q32NB8); Phosphatidylglycerophosphatase and protein-tyrosine phosphatase 1 (PTPMT1, Q8WUK0); Cardiolipin synthase (CRLS1, Q9UJA2); Glycerol-3-phosphate acyltransferase

Genes in the diagram
GPAM

Metabolites
Arachidonyl-CoA; Coenzyme A; Cytidine monophosphate; Cytidine triphosphate; Dihydroxyacetone phosphate; Glycerol 3-phosphate; Hydrogen Ion; LysoPA(20:4(5Z,8Z,11Z,14Z)/0:0); NAD; NADH; PA(20:4(5Z,8Z,11Z,14Z)/14:0); PG(16:0/16:0); Phosphate; Pyrophosphate; Tetradecanoyl-CoA ; Water

Reactions among these elements
1. Dihydroxyacetone phosphate + NADH => Glycerol 3-phosphate + NAD; catalyst: Glycerol-3-phosphate dehydrogenase [NAD(+)], cytoplasmic (GPD1)
2. Arachidonyl-CoA + Glycerol 3-phosphate => Coenzyme A + LysoPA(20:4(5Z,8Z,11Z,14Z)/0:0); catalyst: Glycerol-3-phosphate acyltransferase (GPAM)

References
PMID 16678169, PMID 21173190, PMID 22409430, PMID 18238778, PMID 24549054, PMID 7772607, PMID 14702039, PMID 17974005